One subsystem of 2702.101 (emmamglass/bacterialvaginosis_interactions), a genome-scale metabolic model of Gardnerella vaginalis: 4 reactions and 6 genes.
The model file names no subsystems; reactions are grouped by the subsystem or pathway that their identifiers have in BiGG, VMH, KEGG or MetaCyc, so a group may be only a fragment of its pathway.
Identifiers like gom:D7316_01316 are KEGG genes, often of other species, which seem to stand in for this genome's matching genes.

- Glycerol-3-phosphate + H2O -> Glycerol + Phosphate in the cytosol. Sn-Glycerol-3-Phosphate Phosphohydrolase (EC 3.1.3.21), encoded by gom:D7316_01316 or gvh:HMPREF9231_0959.
- Diglucosyl-diacylglycerol + Phosphatidylglycerol <-> Glycerophosphoglycoglycerolipid + 1,2-Diacyl-sn-glycerol in the cytosol. Phosphatidylglycerol:Membrane-Derived-Oligosaccharide-D-Glucose Glycerophosphotransferase (EC 2.7.8.20), encoded by ctc:CTC_01943.
- 1,2-Diacyl-sn-glycerol + ATP <-> ADP + H+ + 1,2-diacyl-sn-glycerol 3-phosphate in the cytosol. ATP:1,2-diacylglycerol 3-phosphotransferase (EC 2.7.1.107), encoded by bado:BBMN23_0398 or apr:Apre_0330.
- UDP-glucose + 1,2-Diacyl-sn-glycerol <-> Glcbeta1->3acyl2Gro + UDP in the cytosol. UDPglucose:1,2-diacylglycerol 3-D-glucosyltransferase (EC 2.4.1.157, 2.4.1.336), encoded by gvg:HMPREF0421_20434.

Genes: gom:D7316_01316, gvh:HMPREF9231_0959, bado:BBMN23_0398, apr:Apre_0330, gvg:HMPREF0421_20434, ctc:CTC_01943

Subsystem: Glycerolipid metabolism